AGORA2 Pseudomonas aeruginosa PA21 ST175: Fatty acid synthesis (part 1 of 2)
Organism: Pseudomonas aeruginosa PA21 ST175
144 reactions and 62 genes.
Reactions are grouped by the subsystem they have in other AGORA2 strains.

1. 2-methylpropionyl-ACPmalonyl-[acyl-carrier-protein] C-acyltransferase (decarboxylating) (3OAS2M3), EC 2.3.1.41
   2-methylpropionyl-ACP,isobutyryl-ACP + H+ + Malonyl-[acyl-carrier protein] => 4-methyl-3-oxo-pentanoyl-ACP + acyl carrier protein + CO2  (cytoplasm)
   Genes: (H123_RS23685 or H123_RS10430) and (H123_RS02135 or H123_RS05815 or H123_RS06060)

2. 4-methyl-3-oxo-pentanoyl-ACPNADP+ oxidoreductase (3OAR4M5), EC 1.1.1.100
   4-methyl-3-oxo-pentanoyl-ACP + H+ + NADPH <=> 4-methyl-3-hydroxy-pentanoyl-ACP + NADP+  (cytoplasm)
   Genes: H123_RS23695 or H123_RS02140 or H123_RS23310

3. 3-methylbutanoyl-ACPmalonyl-[acyl-carrier-protein] C-acyltransferase (decarboxylating) (3OAS3M4), EC 2.3.1.41
   3-methylbutanoyl-ACP,isovaleryl-ACP + H+ + Malonyl-[acyl-carrier protein] => 5-methyl-3-oxo-hexanoyl-ACP + acyl carrier protein + CO2  (cytoplasm)
   Genes: (H123_RS02135 or H123_RS06060 or H123_RS05815) and (H123_RS10430 or H123_RS23685)

4. 5-methyl-3-oxo-hexanoyl-ACPNADP+ oxidoreductase (3OAR5M6), EC 1.1.1.100
   5-methyl-3-oxo-hexanoyl-ACP + H+ + NADPH <=> 5-methyl-3-hydroxy-hexanoyl-ACP + NADP+  (cytoplasm)
   Genes: H123_RS23310 or H123_RS23695 or H123_RS02140

5. 5-methyl-3-hydroxy-hexanoyl-ACP hydro-lyase (3HAD5M6), EC 4.2.1.59
   5-methyl-3-hydroxy-hexanoyl-ACP => 5-methyl-trans-hex-2-enoyl-ACP + H2O  (cytoplasm)

6. 5-methyl-trans-hex-2-enoyl-ACPNAD+ oxidoreductase (A-specific) (EAR5M6x), EC 1.3.1.9
   5-methyl-trans-hex-2-enoyl-ACP + H+ + NADH => 5-methyl-hexanoyl-ACP + NAD+  (cytoplasm)
   Genes: H123_RS08540

7. 5-methyl-hexanoyl-ACPmalonyl-[acyl-carrier-protein] C-acyltransferase (decarboxylating) (3OAS5M6), EC 2.3.1.41
   5-methyl-hexanoyl-ACP + H+ + Malonyl-[acyl-carrier protein] => 7-methyl-3-oxo-octanoyl-ACP + acyl carrier protein + CO2  (cytoplasm)
   Genes: (H123_RS23685 or H123_RS10430) and (H123_RS06060 or H123_RS05815 or H123_RS02135)

8. 7-methyl-3-oxo-octanoyl-ACPNADP+ oxidoreductase (3OAR7M8), EC 1.1.1.100
   7-methyl-3-oxo-octanoyl-ACP + H+ + NADPH <=> 7-methyl-3-hydroxy-octanoyl-ACP + NADP+  (cytoplasm)
   Genes: H123_RS23695 or H123_RS02140 or H123_RS23310

9. 7-methyl-3-hydroxy-octanoyl-ACP hydro-lyase (3HAD7M8), EC 4.2.1.59
   7-methyl-3-hydroxy-octanoyl-ACP => 7-methyl-trans-oct-2-enoyl-ACP + H2O  (cytoplasm)

10. 7-methyl-trans-oct-2-enoyl-ACPNAD+ oxidoreductase (A-specific) (EAR7M8x), EC 1.3.1.9
   7-methyl-trans-oct-2-enoyl-ACP + H+ + NADH => 7-methyl-octanoyl-ACP + NAD+  (cytoplasm)
   Genes: H123_RS08540

11. 7-methyl-octanoyl-ACPmalonyl-[acyl-carrier-protein] C-acyltransferase (decarboxylating) (3OAS7M8), EC 2.3.1.41
   7-methyl-octanoyl-ACP + H+ + Malonyl-[acyl-carrier protein] => 9-methyl-3-oxo-decanoyl-ACP + acyl carrier protein + CO2  (cytoplasm)
   Genes: (H123_RS23685 or H123_RS10430) and (H123_RS05815 or H123_RS06060 or H123_RS02135)

12. 9-methyl-3-oxo-decanoyl-ACPNADP+ oxidoreductase (3OAR9M10), EC 1.1.1.100
   9-methyl-3-oxo-decanoyl-ACP + H+ + NADPH <=> 9-methyl-3-hydroxy-decanoyl-ACP + NADP+  (cytoplasm)
   Genes: H123_RS23695 or H123_RS02140 or H123_RS23310

13. 9-methyl-3-hydroxy-decanoyl-ACP hydro-lyase (3HAD9M10), EC 4.2.1.59
   9-methyl-3-hydroxy-decanoyl-ACP => 9-methyl-trans-dec-2-enoyl-ACP + H2O  (cytoplasm)

14. 9-methyl-trans-dec-2-enoyl-ACPNAD+ oxidoreductase (A-specific) (EAR9M10x), EC 1.3.1.9
   9-methyl-trans-dec-2-enoyl-ACP + H+ + NADH => 9-methyl-decanoyl-ACP + NAD+  (cytoplasm)
   Genes: H123_RS08540

15. 9-methyl-decanoyl-ACPmalonyl-[acyl-carrier-protein] C-acyltransferase (decarboxylating) (3OAS9M10), EC 2.3.1.41
   9-methyl-decanoyl-ACP + H+ + Malonyl-[acyl-carrier protein] => 11-methyl-3-oxo-dodecanoyl-ACP + acyl carrier protein + CO2  (cytoplasm)
   Genes: (H123_RS23685 or H123_RS10430) and (H123_RS05815 or H123_RS06060 or H123_RS02135)

16. 11-methyl-3-oxo-dodecanoyl-ACPNADP+ oxidoreductase (3OAR11M12), EC 1.1.1.100
   11-methyl-3-oxo-dodecanoyl-ACP + H+ + NADPH <=> 11-methyl-3-hydroxy-dodecanoyl-ACP + NADP+  (cytoplasm)
   Genes: H123_RS23310 or H123_RS02140 or H123_RS23695

17. 11-methyl-3-hydroxy-dodecanoyl-ACP hydro-lyase (3HAD11M12), EC 4.2.1.59
   11-methyl-3-hydroxy-dodecanoyl-ACP => 11-methyl-trans-dodec-2-enoyl-ACP + H2O  (cytoplasm)

18. 11-methyl-trans-dodec-2-enoyl-ACPNAD+ oxidoreductase (A-specific) (EAR11M12x), EC 1.3.1.9
   11-methyl-trans-dodec-2-enoyl-ACP + H+ + NADH => 11-methyl-dodecanoyl-ACP + NAD+  (cytoplasm)
   Genes: H123_RS08540

19. 11-methyl-dodecanoyl-ACPmalonyl-[acyl-carrier-protein] C-acyltransferase (decarboxylating) (3OAS11M12), EC 2.3.1.41
   11-methyl-dodecanoyl-ACP + H+ + Malonyl-[acyl-carrier protein] => 13-methyl-3-oxo-tetra-decanoyl-ACP + acyl carrier protein + CO2  (cytoplasm)
   Genes: (H123_RS05815 or H123_RS06060 or H123_RS02135) and (H123_RS23685 or H123_RS10430)

20. 13-methyl-3-oxo-tetra-decanoyl-ACPNADP+ oxidoreductase (3OAR13M14), EC 1.1.1.100
   13-methyl-3-oxo-tetra-decanoyl-ACP + H+ + NADPH <=> 13-methyl-3-hydroxy-tetra-decanoyl-ACP + NADP+  (cytoplasm)
   Genes: H123_RS23310 or H123_RS02140 or H123_RS23695

21. 13-methyl-3-hydroxy-tetra-decanoyl-ACP hydro-lyase (3HAD13M14), EC 4.2.1.59
   13-methyl-3-hydroxy-tetra-decanoyl-ACP => 13-methyl-trans-tetra-dec-2-enoyl-ACP + H2O  (cytoplasm)

22. 13-methyl-trans-tetra-dec-2-enoyl-ACPNAD+ oxidoreductase (A-specific) (EAR13M14x), EC 1.3.1.9
   13-methyl-trans-tetra-dec-2-enoyl-ACP + H+ + NADH => 13-methyl-tetra-decanoyl-ACP + NAD+  (cytoplasm)
   Genes: H123_RS08540

23. 13-methyl-tetra-decanoyl-ACPmalonyl-[acyl-carrier-protein] C-acyltransferase (decarboxylating) (3OAS13M14), EC 2.3.1.41
   13-methyl-tetra-decanoyl-ACP + H+ + Malonyl-[acyl-carrier protein] => 15-methyl-3-oxo-hexa-decanoyl-ACP + acyl carrier protein + CO2  (cytoplasm)
   Genes: (H123_RS02135 or H123_RS06060 or H123_RS05815) and (H123_RS10430 or H123_RS23685)

24. 15-methyl-3-oxo-hexa-decanoyl-ACPNADP+ oxidoreductase (3OAR15M16), EC 1.1.1.100
   15-methyl-3-oxo-hexa-decanoyl-ACP + H+ + NADPH <=> 15-methyl-3-hydroxy-hexa-decanoyl-ACP + NADP+  (cytoplasm)
   Genes: H123_RS02140 or H123_RS23695 or H123_RS23310

25. 15-methyl-3-hydroxy-hexa-decanoyl-ACP hydro-lyase (3HAD15M16), EC 4.2.1.59
   15-methyl-3-hydroxy-hexa-decanoyl-ACP => 15-methyl-trans-hexa-dec-2-enoyl-ACP + H2O  (cytoplasm)

26. 15-methyl-trans-hexa-dec-2-enoyl-ACPNAD+ oxidoreductase (A-specific) (EAR15M16x), EC 1.3.1.9
   15-methyl-trans-hexa-dec-2-enoyl-ACP + H+ + NADH => 15-methyl-hexa-decanoyl-ACP + NAD+  (cytoplasm)
   Genes: H123_RS08540

27. 4-methyl-3-oxo-hexanoyl-ACPmalonyl-[acyl-carrier-protein] C-acyltransferase (decarboxylating) (3OAS4M3O6), EC 2.3.1.41
   2-methylbutanoyl-ACP,2-methylbutyryl-ACP + H+ + Malonyl-[acyl-carrier protein] => 4-methyl-3-oxo-hexanoyl-ACP + acyl carrier protein + CO2  (cytoplasm)
   Genes: (H123_RS06060 or H123_RS05815 or H123_RS02135) and (H123_RS23685 or H123_RS10430)

28. 4-methyl-3-oxo-hexanoyl-ACPNADP+ oxidoreductase (3OAR4M6), EC 1.1.1.100
   4-methyl-3-oxo-hexanoyl-ACP + H+ + NADPH <=> 4-methyl-3-hydroxy-hexanoyl-ACP + NADP+  (cytoplasm)
   Genes: H123_RS23695 or H123_RS02140 or H123_RS23310

29. 4-methyl-3-hydroxy-hexanoyl-ACP hydro-lyase (3HAD4M6), EC 4.2.1.59
   4-methyl-3-hydroxy-hexanoyl-ACP => 4-methyl-trans-hex-2-enoyl-ACP + H2O  (cytoplasm)

30. 4-methyl-trans-hex-2-enoyl-ACPNAD+ oxidoreductase (A-specific) (EAR4M6x), EC 1.3.1.9
   4-methyl-trans-hex-2-enoyl-ACP + H+ + NADH => 4-methyl-hexanoyl-ACP + NAD+  (cytoplasm)
   Genes: H123_RS08540

31. 4-methyl-hexanoyl-ACPmalonyl-[acyl-carrier-protein] C-acyltransferase (decarboxylating) (3OAS4M6), EC 2.3.1.41
   4-methyl-hexanoyl-ACP + H+ + Malonyl-[acyl-carrier protein] => 6-methyl-3-oxo-octanoyl-ACP + acyl carrier protein + CO2  (cytoplasm)
   Genes: (H123_RS06060 or H123_RS05815 or H123_RS02135) and (H123_RS10430 or H123_RS23685)

32. 6-methyl-3-oxo-octanoyl-ACPNADP+ oxidoreductase (3OAR6M8), EC 1.1.1.100
   6-methyl-3-oxo-octanoyl-ACP + H+ + NADPH <=> 6-methyl-3-hydroxy-octanoyl-ACP + NADP+  (cytoplasm)
   Genes: H123_RS02140 or H123_RS23695 or H123_RS23310

33. 6-methyl-3-hydroxy-octanoyl-ACP hydro-lyase (3HAD6M8), EC 4.2.1.59
   6-methyl-3-hydroxy-octanoyl-ACP => 6-methyl-trans-oct-2-enoyl-ACP + H2O  (cytoplasm)

34. 6-methyl-trans-oct-2-enoyl-ACPNAD+ oxidoreductase (A-specific) (EAR6M8x), EC 1.3.1.9
   6-methyl-trans-oct-2-enoyl-ACP + H+ + NADH => 6-methyl-octanoyl-ACP + NAD+  (cytoplasm)
   Genes: H123_RS08540

35. 6-methyl-octanoyl-ACPmalonyl-[acyl-carrier-protein] C-acyltransferase (decarboxylating) (3OAS6M8), EC 2.3.1.41
   6-methyl-octanoyl-ACP + H+ + Malonyl-[acyl-carrier protein] => 8-methyl-3-oxo-decanoyl-ACP + acyl carrier protein + CO2  (cytoplasm)
   Genes: (H123_RS10430 or H123_RS23685) and (H123_RS02135 or H123_RS05815 or H123_RS06060)

36. 8-methyl-3-oxo-decanoyl-ACPNADP+ oxidoreductase (3OAR8M10), EC 1.1.1.100
   8-methyl-3-oxo-decanoyl-ACP + H+ + NADPH <=> 8-methyl-3-hydroxy-decanoyl-ACP + NADP+  (cytoplasm)
   Genes: H123_RS23695 or H123_RS02140 or H123_RS23310

37. 8-methyl-3-hydroxy-decanoyl-ACP hydro-lyase (3HAD8M10), EC 4.2.1.59
   8-methyl-3-hydroxy-decanoyl-ACP => 8-methyl-trans-dec-2-enoyl-ACP + H2O  (cytoplasm)

38. 8-methyl-trans-dec-2-enoyl-ACPNAD+ oxidoreductase (A-specific) (EAR8M10x), EC 1.3.1.9
   8-methyl-trans-dec-2-enoyl-ACP + H+ + NADH => 8-methyl-decanoyl-ACP + NAD+  (cytoplasm)
   Genes: H123_RS08540

39. 8-methyl-decanoyl-ACPmalonyl-[acyl-carrier-protein] C-acyltransferase (decarboxylating) (3OAS8M10), EC 2.3.1.41
   8-methyl-decanoyl-ACP + H+ + Malonyl-[acyl-carrier protein] => 10-methyl-3-oxo-dodecanoyl-ACP + acyl carrier protein + CO2  (cytoplasm)
   Genes: (H123_RS05815 or H123_RS06060 or H123_RS02135) and (H123_RS10430 or H123_RS23685)

40. 10-methyl-3-oxo-dodecanoyl-ACPNADP+ oxidoreductase (3OAR10M12), EC 1.1.1.100
   10-methyl-3-oxo-dodecanoyl-ACP + H+ + NADPH <=> 10-methyl-3-hydroxy-dodecanoyl-ACP + NADP+  (cytoplasm)
   Genes: H123_RS23310 or H123_RS02140 or H123_RS23695

41. 10-methyl-3-hydroxy-dodecanoyl-ACP hydro-lyase (3HAD10M12), EC 4.2.1.59
   10-methyl-3-hydroxy-dodecanoyl-ACP => 10-methyl-trans-dodec-2-enoyl-ACP + H2O  (cytoplasm)

42. 10-methyl-trans-dodec-2-enoyl-ACPNAD+ oxidoreductase (A-specific) (EAR10M12x), EC 1.3.1.9
   10-methyl-trans-dodec-2-enoyl-ACP + H+ + NADH => 10-methyl-dodecanoyl-ACP + NAD+  (cytoplasm)
   Genes: H123_RS08540

43. 10-methyl-dodecanoyl-ACPmalonyl-[acyl-carrier-protein] C-acyltransferase (decarboxylating) (3OAS10M12), EC 2.3.1.41
   10-methyl-dodecanoyl-ACP + H+ + Malonyl-[acyl-carrier protein] => 12-methyl-3-oxo-tetra-decanoyl-ACP + acyl carrier protein + CO2  (cytoplasm)
   Genes: (H123_RS02135 or H123_RS06060 or H123_RS05815) and (H123_RS10430 or H123_RS23685)

44. 12-methyl-3-oxo-tetra-decanoyl-ACPNADP+ oxidoreductase (3OAR12M14), EC 1.1.1.100
   12-methyl-3-oxo-tetra-decanoyl-ACP + H+ + NADPH <=> 12-methyl-3-hydroxy-tetra-decanoyl-ACP + NADP+  (cytoplasm)
   Genes: H123_RS23695 or H123_RS02140 or H123_RS23310

45. 12-methyl-3-hydroxy-tetra-decanoyl-ACP hydro-lyase (3HAD12M14), EC 4.2.1.59
   12-methyl-3-hydroxy-tetra-decanoyl-ACP => 12-methyl-trans-tetra-dec-2-enoyl-ACP + H2O  (cytoplasm)

46. 12-methyl-trans-tetra-dec-2-enoyl-ACPNAD+ oxidoreductase (A-specific) (EAR12M14x), EC 1.3.1.9
   12-methyl-trans-tetra-dec-2-enoyl-ACP + H+ + NADH => 12-methyl-tetra-decanoyl-ACP + NAD+  (cytoplasm)
   Genes: H123_RS08540

47. 12-methyl-tetra-decanoyl-ACPmalonyl-[acyl-carrier-protein] C-acyltransferase (decarboxylating) (3OAS12M14), EC 2.3.1.41
   12-methyl-tetra-decanoyl-ACP + H+ + Malonyl-[acyl-carrier protein] => 14-methyl-3-oxo-hexa-decanoyl-ACP + acyl carrier protein + CO2  (cytoplasm)
   Genes: (H123_RS06060 or H123_RS05815 or H123_RS02135) and (H123_RS10430 or H123_RS23685)

48. 14-methyl-3-oxo-hexa-decanoyl-ACPNADP+ oxidoreductase (3OAR14M16), EC 1.1.1.100
   14-methyl-3-oxo-hexa-decanoyl-ACP + H+ + NADPH <=> 14-methyl-3-hydroxy-hexa-decanoyl-ACP + NADP+  (cytoplasm)
   Genes: H123_RS02140 or H123_RS23695 or H123_RS23310

49. 14-methyl-3-hydroxy-hexa-decanoyl-ACP hydro-lyase (3HAD14M16), EC 4.2.1.59
   14-methyl-3-hydroxy-hexa-decanoyl-ACP => 14-methyl-trans-hexa-dec-2-enoyl-ACP + H2O  (cytoplasm)

50. 14-methyl-trans-hexa-dec-2-enoyl-ACPNAD+ oxidoreductase (A-specific) (EAR14M16x), EC 1.3.1.9
   14-methyl-trans-hexa-dec-2-enoyl-ACP + H+ + NADH => 14-methyl-hexa-decanoyl-ACP + NAD+  (cytoplasm)
   Genes: H123_RS08540

51. acyl-CoA dehydrogeanse (hexanoyl-CoA), irreversible (ACOAD2fi)
   FAD + Hexanoyl-CoA (n-C6:0CoA) => FADH2 + trans-Hex-2-enoyl-CoA  (cytoplasm)
   Genes: H123_RS28915

52. 10-methyl-trans-undec-2-enoyl-ACPNAD+ oxidoreductase (A-specific) (EAR10M11x), EC 1.3.1.9
   10-methyl-trans-undec-2-enoyl-ACP + H+ + NADH => 10-methyl-undecanoyl-ACP + NAD+  (cytoplasm)
   Genes: H123_RS08540

53. 10-methyl-undecanoyl-ACPmalonyl-[acyl-carrier-protein] C-acyltransferase (decarboxylating) (3OAS10M11), EC 2.3.1.41
   10-methyl-undecanoyl-ACP + H+ + Malonyl-[acyl-carrier protein] => 12-methyl-3-oxo-tridecanoyl-ACP + acyl carrier protein + CO2  (cytoplasm)
   Genes: (H123_RS02135 or H123_RS06060 or H123_RS05815) and (H123_RS23685 or H123_RS10430)

54. 12-methyl-3-oxo-tridecanoyl-ACPNADP+ oxidoreductase (3OAR12M13), EC 1.1.1.100
   12-methyl-3-oxo-tridecanoyl-ACP + H+ + NADPH <=> 12-methyl-3-hydroxy-tridecanoyl-ACP + NADP+  (cytoplasm)
   Genes: H123_RS23310 or H123_RS02140 or H123_RS23695

55. 12-methyl-trans-tridec-2-enoyl-ACPNAD+ oxidoreductase (A-specific) (EAR12M13x), EC 1.3.1.9
   12-methyl-trans-tridec-2-enoyl-ACP + H+ + NADH => 12-methyl-tridecanoyl-ACP + NAD+  (cytoplasm)
   Genes: H123_RS08540

56. 12-methyl-tridecanoyl-ACPmalonyl-[acyl-carrier-protein] C-acyltransferase (decarboxylating) (3OAS12M13), EC 2.3.1.41
   12-methyl-tridecanoyl-ACP + H+ + Malonyl-[acyl-carrier protein] => 14-methyl-3-oxo-pentadecanoyl-ACP + acyl carrier protein + CO2  (cytoplasm)
   Genes: (H123_RS10430 or H123_RS23685) and (H123_RS02135 or H123_RS05815 or H123_RS06060)

57. 14-methyl-3-oxo-pentadecanoyl-ACPNADP+ oxidoreductase (3OAR14M15), EC 1.1.1.100
   14-methyl-3-oxo-pentadecanoyl-ACP + H+ + NADPH <=> 14-methyl-3-hydroxy-pentadecanoyl-ACP + NADP+  (cytoplasm)
   Genes: H123_RS23695 or H123_RS02140 or H123_RS23310

58. 14-methyl-trans-pentadec-2-enoyl-ACPNAD+ oxidoreductase (A-specific) (EAR14M15x), EC 1.3.1.9
   14-methyl-trans-pentadec-2-enoyl-ACP + H+ + NADH => 14-methyl-pentadecanoyl-ACP + NAD+  (cytoplasm)
   Genes: H123_RS08540

59. enoyl-[acyl-carrier-protein] reductase (NADH) (n-C16:0) (EAR160x), EC 1.3.1.9
   H+ + NADH + trans-Hexadec-2-enoyl-[acyl-carrier protein] => NAD+ + Palmitoyl-ACP (n-C16:0ACP)  (cytoplasm)
   Genes: H123_RS08540

60. 3-oxoacyl-[acyl-carrier-protein] synthase (n-C18:0) (3OAS180), EC 2.3.1.41
   H+ + Malonyl-[acyl-carrier protein] + Palmitoyl-ACP (n-C16:0ACP) => 3-Oxooctadecanoyl-[acyl-carrier protein] + acyl carrier protein + CO2  (cytoplasm)
   Genes: (H123_RS06060 or H123_RS05815 or H123_RS02135) and (H123_RS23685 or H123_RS10430)

61. 3-oxoacyl-[acyl-carrier-protein] reductase (n-C18:0) (3OAR180), EC 1.1.1.100
   3-Oxooctadecanoyl-[acyl-carrier protein] + H+ + NADPH <=> (R)-3-Hydroxyoctadecanoyl-[acyl-carrier protein] + NADP+  (cytoplasm)
   Genes: H123_RS23695 or H123_RS02140 or H123_RS23310

62. 3-hydroxyacyl-[acyl-carrier-protein] dehydratase (n-C18:0) (3HAD180), EC 4.2.1.59
   (R)-3-Hydroxyoctadecanoyl-[acyl-carrier protein] => H2O + trans-octadec-2-enoyl-[acyl-carrier protein]  (cytoplasm)

63. enoyl-[acyl-carrier-protein] reductase (NADH) (n-C18:0) (EAR180x), EC 1.3.1.9
   H+ + NADH + trans-octadec-2-enoyl-[acyl-carrier protein] => NAD+ + Octadecanoyl-ACP (n-C18:0ACP)  (cytoplasm)
   Genes: H123_RS08540

64. 4-methyl-trans-pent-2-enoyl-ACPNAD+ oxidoreductase (A-specific) (EAR4M5x), EC 1.3.1.9
   4-methyl-trans-pent-2-enoyl-ACP + H+ + NADH => 4-methyl-pentanoyl-ACP + NAD+  (cytoplasm)
   Genes: H123_RS08540

65. 4-methyl-pentanoyl-ACPmalonyl-[acyl-carrier-protein] C-acyltransferase (decarboxylating) (3OAS4M5), EC 2.3.1.41
   4-methyl-pentanoyl-ACP + H+ + Malonyl-[acyl-carrier protein] => 6-methyl-3-oxo-heptanoyl-ACP + acyl carrier protein + CO2  (cytoplasm)
   Genes: (H123_RS02135 or H123_RS06060 or H123_RS05815) and (H123_RS23685 or H123_RS10430)

66. 6-methyl-3-oxo-heptanoyl-ACPNADP+ oxidoreductase (3OAR6M7), EC 1.1.1.100
   6-methyl-3-oxo-heptanoyl-ACP + H+ + NADPH <=> 6-methyl-3-hydroxy-heptanoyl-ACP + NADP+  (cytoplasm)
   Genes: H123_RS23310 or H123_RS23695 or H123_RS02140

67. 6-methyl-trans-hept-2-enoyl-ACPNAD+ oxidoreductase (A-specific) (EAR6M7x), EC 1.3.1.9
   6-methyl-trans-hept-2-enoyl-ACP + H+ + NADH => 6-methyl-heptanoyl-ACP + NAD+  (cytoplasm)
   Genes: H123_RS08540

68. 6-methyl-heptanoyl-ACPmalonyl-[acyl-carrier-protein] C-acyltransferase (decarboxylating) (3OAS6M7), EC 2.3.1.41
   6-methyl-heptanoyl-ACP + H+ + Malonyl-[acyl-carrier protein] => 8-methyl-3-oxo-nonanoyl-ACP + acyl carrier protein + CO2  (cytoplasm)
   Genes: (H123_RS23685 or H123_RS10430) and (H123_RS02135 or H123_RS05815 or H123_RS06060)

69. 8-methyl-3-oxo-nonanoyl-ACPNADP+ oxidoreductase (3OAR8M9), EC 1.1.1.100
   8-methyl-3-oxo-nonanoyl-ACP + H+ + NADPH <=> 8-methyl-3-hydroxy-nonanoyl-ACP + NADP+  (cytoplasm)
   Genes: H123_RS23695 or H123_RS02140 or H123_RS23310

70. 8-methyl-trans-non-2-enoyl-ACPNAD+ oxidoreductase (A-specific) (EAR8M9x), EC 1.3.1.9
   8-methyl-trans-non-2-enoyl-ACP + H+ + NADH => 8-methyl-nonanoyl-ACP + NAD+  (cytoplasm)
   Genes: H123_RS08540

71. 8-methyl-nonanoyl-ACPmalonyl-[acyl-carrier-protein] C-acyltransferase (decarboxylating) (3OAS8M9), EC 2.3.1.41
   8-methyl-nonanoyl-ACP + H+ + Malonyl-[acyl-carrier protein] => 10-methyl-3-oxo-undecanoyl-ACP + acyl carrier protein + CO2  (cytoplasm)
   Genes: (H123_RS10430 or H123_RS23685) and (H123_RS02135 or H123_RS05815 or H123_RS06060)

72. 10-methyl-3-oxo-undecanoyl-ACPNADP+ oxidoreductase (3OAR10M11), EC 1.1.1.100
   10-methyl-3-oxo-undecanoyl-ACP + H+ + NADPH <=> 10-methyl-3-hydroxy-undecanoyl-ACP + NADP+  (cytoplasm)
   Genes: H123_RS23695 or H123_RS02140 or H123_RS23310

73. 3-hydroxyacyl-CoA dehydratase (3-hydroxyisobutyryl-CoA) (ECOAH12), EC 4.2.1.17
   2-Methylprop-2-enoyl-CoA + H2O => (S)-3-Hydroxyisobutyryl-CoA  (cytoplasm)
   Genes: H123_RS19980 or WP_003087759.1 or H123_RS09440 or WP_003086299.1 or WP_003097853.1 or WP_003085498.1 or WP_003101155.1 or H123_RS12435 or H123_RS10505 or WP_003116159.1 or H123_RS21000 or WP_016562186.1 or WP_003087972.1 or WP_003104155.1 or WP_003099134.1 or WP_003106451.1 or H123_RS15125 or H123_RS23935 or WP_003101736.1 or H123_RS05320 or WP_003091874.1

74. 2-Methylprop-2-enoyl-CoA (2-Methylbut-2-enoyl-CoA) (ECOAH9), EC 4.2.1.17
   2-methylcrotonoyl-CoA(4-) + H2O <=> (2S,3S)-3-hydroxy-2-methylbutanoyl-CoA(4-)  (cytoplasm)
   Genes: WP_003101155.1 or WP_003086299.1 or H123_RS09440 or WP_003087759.1 or WP_003085498.1 or WP_003097853.1 or WP_003116159.1 or H123_RS21000 or H123_RS10505 or H123_RS12435 or WP_003087972.1 or WP_003104155.1 or WP_016562186.1 or H123_RS23935 or WP_003091874.1 or WP_003101736.1 or H123_RS05320 or WP_003106451.1 or WP_003099134.1 or H123_RS15125 or H123_RS19980 or H123_RS08150

75. 3-hydroxyacyl-CoA dehydrogenase (2-Methylacetoacetyl-CoA) (HACD9), EC 1.1.1.35
   (2S,3S)-3-hydroxy-2-methylbutanoyl-CoA(4-) + NAD+ <=> 2-methylacetoacetyl-CoA(4-) + H+ + NADH  (cytoplasm)
   Genes: ((H123_RS08150 or H123_RS19980) and (WP_003097854.1 or H123_RS08150 or H123_RS17845 or H123_RS07595 or WP_003100061.1 or H123_RS30295 or H123_RS10505 or WP_003123194.1 or WP_003098467.1 or WP_003100703.1 or H123_RS23935)) or WP_003097854.1 or H123_RS08150 or WP_003100061.1 or H123_RS30295 or H123_RS07595 or H123_RS17845 or H123_RS10505 or WP_003123194.1 or WP_003098467.1 or H123_RS23935 or WP_003100703.1

76. Fatty-Acid- Coenzyme A Ligase (Tetradecanoate) (FACOAL140i), EC 6.2.1.3
   ATP + CoA + tetradecanoate (n-C14:0) => AMP + Diphosphate + Tetradecanoyl-CoA (n-C14:0CoA)  (cytoplasm)
   Genes: H123_RS32080 or H123_RS18395 or WP_003103012.1 or WP_003091644.1 or H123_RS24950 or H123_RS20735 or H123_RS05995 or H123_RS17860 or H123_RS05990 or H123_RS07540 or H123_RS29830 or WP_003091643.1

77. acyl-CoA dehydrogenase (tetradecanoyl-CoA) (ACOAD6f), EC 1.3.3.6, 1.3.8.7, 1.3.8.8
   FAD + Tetradecanoyl-CoA (n-C14:0CoA) <=> FADH2 + trans-Tetradec-2-enoyl-CoA  (cytoplasm)
   Genes: H123_RS28915

78. acyl-CoA dehydrogenase (tetradecanoyl-CoA), reversed (ACOAD6rev), EC 1.3.8.7, 1.3.8.8
   H+ + NADH + trans-Tetradec-2-enoyl-CoA => NAD+ + Tetradecanoyl-CoA (n-C14:0CoA)  (cytoplasm)
   Genes: H123_RS07120 or H123_RS16040 or H123_RS30105 or H123_RS24540 or H123_RS14855

79. 3-hydroxyacyl-CoA dehydratase (3-hydroxytetradecanoyl-CoA) (ECOAH6), EC 4.2.1.17
   (S)-3-Hydroxytetradecanoyl-CoA <=> H2O + trans-Tetradec-2-enoyl-CoA  (cytoplasm)
   Genes: H123_RS10505 or H123_RS12435 or WP_003116159.1 or H123_RS21000 or H123_RS09440 or WP_003086299.1 or WP_003087759.1 or WP_003085498.1 or WP_003097853.1 or WP_003101155.1 or WP_003106451.1 or WP_003099134.1 or H123_RS15125 or H123_RS23935 or WP_003091874.1 or WP_003101736.1 or H123_RS05320 or WP_016562186.1 or WP_003087972.1 or WP_003104155.1